One subsystem of Gut microbiome atlas model msp_0364, a genome-scale metabolic model of Intestinimonas butyriciproducens (metagenomic species pangenome msp_0364): 9 reactions.
The model file names no subsystems; reactions are grouped by the subsystem or pathway that their identifiers have in BiGG, VMH, KEGG or MetaCyc, so a group may be only a fragment of its pathway.

reaction | equation | compartment | EC | gene rule | PMID
ATP:4-methyl-5-(2-hydroxyethyl)-thiazole 2-phosphotransferase | ATP + 4-Methyl-5--2-hydroxyethyl-thiazole => ADP + 4-Methyl-5--2-phosphoethyl-thiazole | cytosol | 2.7.1.50 | - | -
2-Methyl-4-amino-5-hydroxymethylpyrimidine-diphosphate:4-methyl-5- | H+ + 4-Methyl-5--2-phosphoethyl-thiazole + 4-Amino-2-methyl-5-diphosphomethylpyrimidine <=> PPi + Thiamine phosphate | cytosol | 2.5.1.3 | - | -
thiamin phosphatase, extracellular | H2O + Thiamine phosphate => Phosphate + H+ + Thiamin | cytosol | 3.1.3.-, 3.1.3.2 | - | -
ATP:thiamin pyrophosphotransferase | ATP + Thiamin => AMP + TPP | cytosol | 2.7.6.2 | - | -
Thiamin diphosphate phosphohydrolase | H2O + TPP => Phosphate + H+ + Thiamine phosphate | cytosol | 3.6.1.15 | - | -
ATP:thiamin pyrophosphotransferase | ATP + TPP <=> ADP + Thiamin triphosphate | cytosol | 2.7.4.15, 2.7.6.2 | - | -
ATP:4-amino-2-methyl-5-phosphomethylpyrimidine phosphotransferase | ATP + 4-Amino-5-phosphomethyl-2-methylpyrimidine <=> ADP + 4-Amino-2-methyl-5-diphosphomethylpyrimidine | cytosol | 2.7.4.7 | - | -
1-Deoxy-D-xylulose-5-phosphate pyruvate-lyase (carboxylating) | Pyruvate + H+ + Glyceraldehyde3-phosphate => CO2 + 1-deoxy-D-xylulose5-phosphate | cytosol | 2.2.1.7 | - | -
L-cysteine:[ThiI] sulfurtransferase | L-Cysteine + C15811 <=> L-Alanine + C15812 | cytosol | 2.8.1.7 | - | -

Subsystem: Thiamine metabolism